P3_C10 (Mvgnu/glyclact): Glycerolipid metabolism
Organism: an organism or community that the file does not name
3 reactions and 7 genes.
The model file names no subsystems; reactions are grouped by the subsystem or pathway that their identifiers have in BiGG, VMH, KEGG or MetaCyc, so a group may be only a fragment of its pathway.

reaction | equation | compartment | EC | gene rule | PMID
Alcohol dehydrogenase  glycerol  NADP | D-Glyceraldehyde + H+ + NADPH <-> Glycerol + NADP+ | cytosol | 1.1.1.2, 1.1.1.21, 1.1.1.372, 1.1.1.72 | DEICAJGL_01618 or DEICAJGL_04376 | -
Dihydroxyacetone kinase | ATP + Dihydroxyacetone -> ADP + Dihydroxyacetone phosphate + H+ | cytosol | 2.7.1.29 | DEICAJGL_01078 or DEICAJGL_03112 | -
D-Glyceraldehyde dehydrogenase | D-Glyceraldehyde + H2O + NAD+ -> (R)-Glycerate + 2 H+ + NADH | cytosol | 1.2.1.3 | DEICAJGL_03748 or DEICAJGL_04038 or DEICAJGL_04788 | -